Organism: Paenibacillus lactis 154
Category: Metabolite Pathway / Metabolic
Propagated by homology from SMP0653513

Summary:
The metabolism of 1-Acyl-sn-glycero-3-phosphoethanolamine compounds represents a tightly coordinated sequence of biosynthetic and degradative processes that connect lipid metabolism with central carbon pathways such as glycolysis. The pathway typically begins with the formation of glycerol 3-phosphate, generated through the NADPH-dependent reduction of dihydroxyacetone phosphate (DHAP) by glycerol-3-phosphate dehydrogenase, linking the lipid pathway to glycolytic intermediates. This glycerol 3-phosphate then serves as a foundational scaffold for phospholipid biosynthesis. In the first acylation step, glycerol-3-phosphate acyltransferase transfers an acyl group from a corresponding acyl-CoA (such as lauroyl-, myristoyl-, or palmitoyl-CoA) to the sn-1 position, producing a lysophosphatidic acid (LysoPA) species. A second acyl chain, typically unsaturated, is added at the sn-2 position by 1-acylglycerol-3-phosphate O-acyltransferase, forming a fully acylated phosphatidic acid (PA). This PA is then activated by CDP-diglyceride synthetase using cytidine triphosphate (CTP) to yield CDP-diacylglycerol (CDP-DG), a key intermediate in the biosynthesis of phospholipids. Through the action of phosphatidylserine synthase, L-serine is incorporated to form phosphatidylserine (PS), which is subsequently decarboxylated by phosphatidylserine decarboxylase to produce phosphatidylethanolamine (PE). This PE can then undergo N-acylation of its ethanolamine headgroup, catalyzed by phospholipase A1, which transfers an additional acyl group (often saturated) from an acyl-CoA to form 1-Acyl-sn-glycero-3-phosphoethanolamine (N-acyl-PE). At this point, the N-acyl-PE molecule may function as a membrane-associated signaling or structural lipid. However, it can also be routed back into central metabolism. Glycerophosphoryl diester phosphodiesterase hydrolyzes the compound to yield 1-acyl-sn-glycerol 3-phosphate, ethanolamine, and a proton. The liberated ethanolamine is further catabolized by ethanolamine ammonia-lyase, which converts it into acetaldehyde and ammonia. Acetaldehyde is then oxidized by acetaldehyde dehydrogenase in the presence of NAD⁺ and Coenzyme A to form acetyl-CoA, a core metabolic intermediate that feeds directly into the TCA cycle or glycolysis via the acetyl-CoA.

Pathway: 2-Acyl-sn-glycero-3-phosphoethanolamine (N-C12:0) metabolism (SMP0700621)